Lactobacillus crispatus CTV-05 (Tjmoutinho/Lactobacillus): Amino sugar and nucleotide sugar metabolism
Organism: Lactobacillus crispatus
13 reactions and 12 genes.
The model file names no subsystems; reactions are grouped by the subsystem or pathway that their identifiers have in BiGG, VMH, KEGG or MetaCyc, so a group may be only a fragment of its pathway.

1. CDP-3,6-dideoxy-D-glucose 2-epimerase (rxn02975_c), EC 5.1.3.10
   CDPparatose <-> CDPtyvelose  (cytosol)
   Genes: 440496_._3_._peg_._1155

2. N-Acetyl-D-glucosamine-6-phosphate amidohydrolase (rxn01484_c), EC 3.5.1.25
   H2O + N-Acetyl-D-glucosamine 6-phosphate <-> Acetate + D-Glucosamine phosphate  (cytosol)
   Genes: 440496_._3_._peg_._163 or 440496_._3_._peg_._492

3. D-glucosamine-6-phosphate aminohydrolase (ketol isomerizing) (rxn00552_c), EC 3.5.99.6
   H2O + D-Glucosamine phosphate -> NH3 + D-fructose-6-phosphate  (cytosol)
   Genes: 440496_._3_._peg_._2002

4. D-Glucosamine 1-phosphate 1,6-phosphomutase (rxn01485_c), EC 5.4.2.10
   D-Glucosamine1-phosphate <-> D-Glucosamine phosphate  (cytosol)
   Genes: 440496_._3_._peg_._1056

5. N-Acetyl-D-glucosamine 6-phosphate 2-epimerase (rxn01506_c), EC 5.1.3.9
   N-Acetyl-D-glucosamine 6-phosphate <-> N-Acetylmannosamine 6-phosphate  (cytosol)
   Genes: 440496_._3_._peg_._490

6. UDP-N-acetylmuramate:NADP+ oxidoreductase (rxn02285_c), EC 1.1.1.158, 1.3.1.98
   NADP + UDP-MurNAc <-> NADPH + H+ + UDP-N-acetylglucosamine enolpyruvate  (cytosol)
   Genes: 440496_._3_._peg_._1063

7. Phosphoenolpyruvate:UDP-N-acetyl-D-glucosamine 1-carboxyvinyl-transferase (rxn00461_c), EC 2.5.1.7
   UDP-N-acetylglucosamine + Phosphoenolpyruvate <-> Phosphate + UDP-N-acetylglucosamine enolpyruvate  (cytosol)
   Genes: 440496_._3_._peg_._1793

8. Acetyl-CoA:D-glucosamine-1-phosphate N-acetyltransferase (rxn03638_c), EC 2.3.1.157
   Acetyl-CoA + D-Glucosamine1-phosphate -> CoA + H+ + N-Acetyl-D-glucosamine1-phosphate  (cytosol)
   Genes: 440496_._3_._peg_._1775 and 440496_._3_._peg_._1775

9. UTP:N-acetyl-alpha-D-glucosamine-1-phosphate uridylyltransferase (rxn00293_c), EC 2.7.7.23
   UTP + N-Acetyl-D-glucosamine1-phosphate <-> PPi + UDP-N-acetylglucosamine  (cytosol)
   Genes: 440496_._3_._peg_._1775 and 440496_._3_._peg_._1775

10. UDP-N-acetyl-D-glucosamine 2-epimerase (rxn00292_c), EC 3.2.1.183, 5.1.3.14
   H2O + UDP-N-acetylglucosamine -> UDP + N-Acetyl-D-mannosamine  (cytosol)
   Genes: 440496_._3_._peg_._1155

11. UDP-N-acetyl-D-glucosamine 4-epimerase (rxn00295_c), EC 5.1.3.2, 5.1.3.7
   UDP-N-acetylglucosamine <-> UDP-N-acetyl-D-galactosamine  (cytosol)
   Genes: 440496_._3_._peg_._1683

12. UDP-N-acetyl-D-glucosamine 2-epimerase (rxn00297_c), EC 5.1.3.14
   UDP-N-acetylglucosamine <-> UDP-N-acetyl-D-mannosamine  (cytosol)
   Genes: 440496_._3_._peg_._1155

13. ATP:D-galacturonate 1-phosphotransferase (rxn01455_c), EC 2.7.1.44
   ATP + D-Galacturonate <-> ADP + H+ + D-Galacturonate 1-phosphate  (cytosol)
   Genes: 440496_._3_._peg_._2254 or 440496_._3_._peg_._2255

Genes: 440496_._3_._peg_._1155, 440496_._3_._peg_._1683, 440496_._3_._peg_._163, 440496_._3_._peg_._492, 440496_._3_._peg_._2002, 440496_._3_._peg_._490, 440496_._3_._peg_._1063, 440496_._3_._peg_._1793, 440496_._3_._peg_._1775, 440496_._3_._peg_._2254, 440496_._3_._peg_._2255, 440496_._3_._peg_._1056